Nitrogen metabolism in an organism or community that the file does not name
Subsystem of NT5001 (franciscozorrilla/melanie_screen_GEMs), a genome-scale metabolic model of an organism or community that the file does not name. It holds 8 reactions and 7 genes.
The model file names no subsystems; reactions are grouped by the subsystem or pathway that their identifiers have in BiGG, VMH, KEGG or MetaCyc, so a group may be only a fragment of its pathway.

reaction | equation | compartment | EC | gene rule | PMID
Agmatine deaminase | Agmatine + H2O -> H+ + Ammonium + N-Carbamoylputrescine | cytosol | 3.5.3.12 | NZ_AP025240_1_3298 | -
N-carbamoylputrescine amidohydrolase | 2 H+ + 2 H2O + N-Carbamoylputrescine -> Bicarbonate + Ammonium + Putrescine | cytosol | - | NZ_AP025240_1_3297 | -
GLYCL 2 | CO2 + 5,10-Methylenetetrahydrofolate + NADH + Ammonium -> Glycine + NAD+ + 5,6,7,8-Tetrahydrofolate | cytosol | 2.1.2.10 | NZ_AP025240_1_3786 | -
NADH:flavorubredoxin oxidoreductase | H+ + NADH + 2 Nitric oxide -> H2O + Nitrous oxide + NAD+ | cytosol | 1.7.1.14 | NZ_AP025240_1_1984 | -
Nitrous oxide reductase (nadh) | H+ + Nitrous oxide + NADH -> H2O + NAD+ + Nitrogen | cytosol | 1.7.99.6 | - | -
Nitrogenase | 16 ATP + 16 H2O + 4 Ferredoxin (reduced form 4:2) + Nitrogen -> 16 ADP + 6 H+ + H2 + 2 Ammonium + 16 Phosphate + 4 Ferredoxin (oxidized form 4:2) | cytosol | - | NZ_AP025240_1_2205 | -
Nitrate reductase (Menaquinol-8) (periplasm) | Menaquinol 8 [cytosol] + Nitrate [periplasm] -> Menaquinone 8 [cytosol] + H2O [periplasm] + Nitrite [periplasm] | several | 1.7.99.4 | - | -
Nitric oxide reductase (rubredoxin) | 2 H+ + 2 Nitric oxide + 2 Rubredoxin reduced -> H2O + Nitrous oxide + 2 Rubredoxin oxidized | cytosol | - | (NZ_AP025240_1_1561 and NZ_AP025240_1_1984) or (NZ_AP025240_1_1984 and NZ_AP025240_1_2359) | -